One subsystem of Path2Models BMID000000140755, a genome-scale metabolic model of Treponema pallidum subsp. pertenue (strain Samoa D): 4 reactions and 3 genes.
The model assigns no subsystems; reactions are grouped by the KEGG pathway of their KEGG reaction, so a group may be only a fragment of its pathway. Arrows are two-way because the pipeline did not curate directions.

1. 4-hydroxy-2-oxoglutarate glyoxylate-lyase (pyruvate-forming), EC 4.1.1.3, 4.1.2.14, 4.1.3.16
   pyruvate + glyoxylate ⇌ 4-hydroxy-2-oxoglutarate(2-)  (intracellular)
   Genes: TPESAMD_0568
   KEGG R00470

2. 2-Phosphoglycolate phosphohydrolase, EC 3.1.3.18
   H2O + 2-phosphonatoglycolate(3-) ⇌ glycolate + phosphate  (intracellular)
   Genes: TPESAMD_0554
   KEGG R01334

3. 5,10-Methylenetetrahydrofolate:glycine hydroxymethyltransferase, EC 2.1.2.1
   (6R)-5,10-methylenetetrahydrofolate + H2O + glycine ⇌ L-serine + (6S)-5,6,7,8-tetrahydrofolate  (intracellular)
   Genes: TPESAMD_0329
   KEGG R00945

4. L-Serine:glyoxylate aminotransferase, EC 2.6.1.45
   L-serine + glyoxylate ⇌ glycine + 3-hydroxypyruvate  (intracellular)
   Genes: TPESAMD_0329
   KEGG R00588

Genes: TPESAMD_0329, TPESAMD_0568, TPESAMD_0554

Subsystem: Glyoxylate and dicarboxylate metabolism